Nucleotide excision repair - Streptococcus pyogenes MGAS10270 (serotype M2)
KEGG pathway sph03420
Organism: Streptococcus pyogenes MGAS10270 (serotype M2) (Prokaryotes > Bacteria > Bacilli > Streptococcus)
Genes are placed on KEGG's reference pathway by orthology. The organism may not use every step.
Class: Genetic Information Processing > Replication and repair

Nucleotide excision repair (NER) is a mechanism to recognize and repair bulky DNA damage caused by compounds, environmental carcinogens, and exposure to UV-light. In humans hereditary defects in the NER pathway are linked to at least three diseases: xeroderma pigmentosum (XP), Cockayne syndrome (CS), and trichothiodystrophy (TTD). The repair of damaged DNA involves at least 30 polypeptides within two different sub-pathways of NER known as transcription-coupled repair (TCR-NER) and global genome repair (GGR-NER). TCR refers to the expedited repair of lesions located in the actively transcribed strand of genes by RNA polymerase II (RNAP II). In GGR-NER the first step of damage recognition involves XPC-hHR23B complex together with XPE complex (in prokaryotes, uvrAB complex). The following steps of GGR-NER and TCR-NER are similar.

Genes
  trcF (MGAS10270_Spy0006): Transcription-repair coupling factor [K03723; EC 5.6.2.4]
  uvrA (MGAS10270_Spy1617): Excinuclease ABC subunit A [K03701]
  uvrB (MGAS10270_Spy1131): Excinuclease ABC subunit B [K03702]
  uvrC (MGAS10270_Spy0904): Excinuclease ABC subunit C [K03703]
  pcrA (MGAS10270_Spy1091): DNA helicase II [K03657; EC 5.6.2.4]
  polA (MGAS10270_Spy0161): DNA polymerase I [K02335; EC 2.7.7.7]
  lig (MGAS10270_Spy0628): NAD-dependent DNA ligase [K01972; EC 6.5.1.2]
